CHONDROITIN SULFATE DEGRADATION in an organism or community that the file does not name
Subsystem of reduced_model_S38 (LewisLabUCSD/iCHO3K), a genome-scale metabolic model of an organism or community that the file does not name. It holds 44 reactions and 13 genes.

1. chondroitin sulfate A proteoglycan protease, lysosome (endosome) (CSAPASEly)
   h2o + chondroitin sulfate a (galnac4s-glca) proteoglycan => protein-linked serine residue (glycosaminoglycan attachment site) + chondroitin sulfate a (galnac4s-glca), free chain  (lysosome)
   Genes: Hyal1

2. Beta-N-Acetylhexosaminidase A, Lysosomal (NACHEXA1ly)
   2 h2o + chondroitin sulfate a (galnac4s-glca), free chain => H+ + sulfate + n-acetyl-d-galactosamine + chondroitin sulfate a (galnac4s-glca), degradation product 2  (lysosome)
   Genes: Hexa or (Hexa and LOC100756663 and LOC100756951 and LOC100766960)

3. beta-glucuronidase, lysosomal (GLCAASE4ly)
   h2o + chondroitin sulfate a (galnac4s-glca), degradation product 2 => d-glucuronate + chondroitin sulfate a (galnac4s-glca), degradation product 3  (lysosome)
   Genes: Gusb

4. N-acetylgalactosamine-4-sulfatase, lysosomal (S4TASE2ly)
   h2o + chondroitin sulfate a (galnac4s-glca), degradation product 3 <=> H+ + sulfate + chondroitin sulfate a (galnac4s-glca), degradation product 4  (lysosome)
   Genes: Arsb

5. beta-N-acetylhexosaminidase, lysosomal (NACHEX2ly)
   h2o + chondroitin sulfate a (galnac4s-glca), degradation product 4 => n-acetyl-d-galactosamine + chondroitin sulfate a (galnac4s-glca), degradation product 5  (lysosome)
   Genes: Hexa or (Hexa and LOC100756663 and LOC100756951 and LOC100766960)

6. degradation of proteoglycan linkage region, lysosomal (LINKDEG2ly)
   4 h2o + chondroitin sulfate a (galnac4s-glca), degradation product 5 => H+ + 2 d-galactose + d-glucuronate + sulfate + aldehydo-d-xylose  (lysosome)

7. N-acetylgalactosamine-4-sulfatase, lysosomal (S4TASE1ly)
   h2o + chondroitin sulfate a (galnac4s-glca), free chain <=> H+ + sulfate + chondroitin sulfate a (galnac4s-glca), degradation product 1  (lysosome)
   Genes: Arsb

8. beta-N-acetylhexosaminidase, lysosomal (NACHEX1ly)
   h2o + chondroitin sulfate a (galnac4s-glca), degradation product 1 => n-acetyl-d-galactosamine + chondroitin sulfate a (galnac4s-glca), degradation product 2  (lysosome)
   Genes: Hexa or (Hexa and LOC100756663 and LOC100756951 and LOC100766960)

9. N-acetylgalactosamine-4-sulfatase, lysosomal (S4TASE3ly)
   h2o + chondroitin sulfate b / dermatan sulfate (idoa2s-galnac4s), free chain <=> H+ + sulfate + chondroitin sulfate b / dermatan sulfate (idoa2s-galnac4s), degradation product 1  (lysosome)
   Genes: Arsb

10. beta-N-acetylhexosaminidase, lysosomal (NACHEX3ly)
   h2o + chondroitin sulfate b / dermatan sulfate (idoa2s-galnac4s), degradation product 1 => n-acetyl-d-galactosamine + chondroitin sulfate b / dermatan sulfate (idoa2s-galnac4s), degradation product 2  (lysosome)
   Genes: Hexa or (Hexa and LOC100756663 and LOC100756951 and LOC100766960)

11. iduronate-2-sulfatase, lysosomal (S2TASE3ly)
   h2o + chondroitin sulfate b / dermatan sulfate (idoa2s-galnac4s), degradation product 2 => H+ + sulfate + chondroitin sulfate b / dermatan sulfate (idoa2s-galnac4s), degradation product 3  (lysosome)
   Genes: Ids

12. alpha-L-iduronidase, lysosomal (IDOAASE4ly)
   h2o + chondroitin sulfate b / dermatan sulfate (idoa2s-galnac4s), degradation product 3 => l-iduronate + chondroitin sulfate a (galnac4s-glca), degradation product 3  (lysosome)
   Genes: Idua

13. N-acetylgalactosamine-4-sulfatase, lysosomal (S4TASE4ly)
   h2o + chondroitin sulfate e (galnac4,6dis-glca), free chain <=> H+ + sulfate + chondroitin sulfate e (galnac4,6dis-glca), degradation product 1  (lysosome)
   Genes: Arsb

14. N-acetylgalactosamine-6-sulfatase, lysosomal (S6TASE8ly)
   h2o + chondroitin sulfate e (galnac4,6dis-glca), degradation product 1 <=> H+ + sulfate + chondroitin sulfate e (galnac4,6dis-glca), degradation product 2  (lysosome)
   Genes: Ctsa and Glb1 and Galns and Neu1

15. beta-N-acetylhexosaminidase, lysosomal (NACHEX8ly)
   h2o + chondroitin sulfate e (galnac4,6dis-glca), degradation product 2 => n-acetyl-d-galactosamine + chondroitin sulfate e (galnac4,6dis-glca), degradation product 3  (lysosome)
   Genes: Hexa or (Hexa and LOC100756663 and LOC100756951 and LOC100766960)

16. beta-glucuronidase, lysosomal (GLCAASE7ly)
   h2o + chondroitin sulfate e (galnac4,6dis-glca), degradation product 3 => d-glucuronate + chondroitin sulfate e (galnac4,6dis-glca), degradation product 4  (lysosome)
   Genes: Gusb

17. Beta-N-Acetylhexosaminidase A, Lysosomal (NACHEXA8ly)
   3 h2o + chondroitin sulfate e (galnac4,6dis-glca), degradation product 4 => 2 H+ + 2 sulfate + n-acetyl-d-galactosamine + chondroitin sulfate e (galnac4,6dis-glca), degradation product 7  (lysosome)
   Genes: Hexa or (Hexa and LOC100756663 and LOC100756951 and LOC100766960)

18. degradation of proteoglycan linkage region, lysosomal (LINKDEG4ly)
   5 h2o + chondroitin sulfate e (galnac4,6dis-glca), degradation product 7 => 2 H+ + 2 d-galactose + d-glucuronate + 2 sulfate + aldehydo-d-xylose  (lysosome)

19. N-acetylgalactosamine-4-sulfatase, lysosomal (S4TASE5ly)
   h2o + chondroitin sulfate e (galnac4,6dis-glca), degradation product 4 <=> H+ + sulfate + chondroitin sulfate e (galnac4,6dis-glca), degradation product 5  (lysosome)
   Genes: Arsb

20. N-acetylgalactosamine-6-sulfatase, lysosomal (S6TASE9ly)
   h2o + chondroitin sulfate e (galnac4,6dis-glca), degradation product 5 <=> H+ + sulfate + chondroitin sulfate e (galnac4,6dis-glca), degradation product 6  (lysosome)
   Genes: Ctsa and Glb1 and Galns and Neu1

21. beta-N-acetylhexosaminidase, lysosomal (NACHEX9ly)
   h2o + chondroitin sulfate e (galnac4,6dis-glca), degradation product 6 => n-acetyl-d-galactosamine + chondroitin sulfate e (galnac4,6dis-glca), degradation product 7  (lysosome)
   Genes: Hexa or (Hexa and LOC100756663 and LOC100756951 and LOC100766960)

22. N-acetylgalactosamine-6-sulfatase, lysosomal (S6TASE4ly)
   h2o + chondroitin sulfate c (galnac6s-glca), free chain <=> H+ + sulfate + chondroitin sulfate c (galnac6s-glca), degradation product 1  (lysosome)
   Genes: Ctsa and Glb1 and Galns and Neu1

23. beta-N-acetylhexosaminidase, lysosomal (NACHEX4ly)
   h2o + chondroitin sulfate c (galnac6s-glca), degradation product 1 => n-acetyl-d-galactosamine + chondroitin sulfate c (galnac6s-glca), degradation product 2  (lysosome)
   Genes: Hexa or (Hexa and LOC100756663 and LOC100756951 and LOC100766960)

24. beta-glucuronidase, lysosomal (GLCAASE5ly)
   h2o + chondroitin sulfate c (galnac6s-glca), degradation product 2 => d-glucuronate + chondroitin sulfate c (galnac6s-glca), degradation product 3  (lysosome)
   Genes: Gusb

25. Beta-N-Acetylhexosaminidase A, Lysosomal (NACHEXA4ly)
   2 h2o + chondroitin sulfate c (galnac6s-glca), degradation product 3 => H+ + sulfate + n-acetyl-d-galactosamine + chondroitin sulfate c (galnac6s-glca), degradation product 5  (lysosome)
   Genes: Hexa or (Hexa and LOC100756663 and LOC100756951 and LOC100766960)

26. degradation of proteoglycan linkage region, lysosomal (LINKDEG3ly)
   4 h2o + chondroitin sulfate c (galnac6s-glca), degradation product 5 => H+ + 2 d-galactose + d-glucuronate + sulfate + aldehydo-d-xylose  (lysosome)

27. N-acetylgalactosamine-6-sulfatase, lysosomal (S6TASE5ly)
   h2o + chondroitin sulfate c (galnac6s-glca), degradation product 3 <=> H+ + sulfate + chondroitin sulfate c (galnac6s-glca), degradation product 4  (lysosome)
   Genes: Ctsa and Glb1 and Galns and Neu1

28. beta-N-acetylhexosaminidase, lysosomal (NACHEX5ly)
   h2o + chondroitin sulfate c (galnac6s-glca), degradation product 4 => n-acetyl-d-galactosamine + chondroitin sulfate c (galnac6s-glca), degradation product 5  (lysosome)
   Genes: Hexa or (Hexa and LOC100756663 and LOC100756951 and LOC100766960)

29. N-acetylgalactosamine-6-sulfatase, lysosomal (S6TASE6ly)
   h2o + chondroitin sulfate d (glcnac6s-glca2s), free chain <=> H+ + sulfate + chondroitin sulfate d (glcnac6s-glca2s), degradation product 1  (lysosome)
   Genes: Ctsa and Glb1 and Galns and Neu1

30. beta-N-acetylhexosaminidase, lysosomal (NACHEX6ly)
   h2o + chondroitin sulfate d (glcnac6s-glca2s), degradation product 1 => n-acetyl-d-galactosamine + chondroitin sulfate d (glcnac6s-glca2s), degradation product 2  (lysosome)
   Genes: Hexa or (Hexa and LOC100756663 and LOC100756951 and LOC100766960)

31. glucuronate-2-sulfatase, lysosomal (S2TASE4ly)
   h2o + chondroitin sulfate d (glcnac6s-glca2s), degradation product 2 => H+ + sulfate + chondroitin sulfate d (glcnac6s-glca2s), degradation product 3  (lysosome)

32. beta-glucuronidase, lysosomal (GLCAASE6ly)
   h2o + chondroitin sulfate d (glcnac6s-glca2s), degradation product 3 => d-glucuronate + chondroitin sulfate d (glcnac6s-glca2s), degradation product 4  (lysosome)
   Genes: Gusb

33. Beta-N-Acetylhexosaminidase A, Lysosomal (NACHEXA6ly)
   2 h2o + chondroitin sulfate d (glcnac6s-glca2s), degradation product 4 => H+ + sulfate + n-acetyl-d-galactosamine + chondroitin sulfate d (glcnac6s-glca2s), degradation product 6  (lysosome)
   Genes: Hexa or (Hexa and LOC100756663 and LOC100756951 and LOC100766960)

34. glucuronate-2-sulfatase, lysosomal (S2TASE5ly)
   h2o + chondroitin sulfate d (glcnac6s-glca2s), degradation product 6 => H+ + sulfate + chondroitin sulfate c (galnac6s-glca), degradation product 5  (lysosome)

35. N-acetylgalactosamine-6-sulfatase, lysosomal (S6TASE7ly)
   h2o + chondroitin sulfate d (glcnac6s-glca2s), degradation product 4 <=> H+ + sulfate + chondroitin sulfate d (glcnac6s-glca2s), degradation product 5  (lysosome)
   Genes: Ctsa and Glb1 and Galns and Neu1

36. beta-N-acetylhexosaminidase, lysosomal (NACHEX7ly)
   h2o + chondroitin sulfate d (glcnac6s-glca2s), degradation product 5 => n-acetyl-d-galactosamine + chondroitin sulfate d (glcnac6s-glca2s), degradation product 6  (lysosome)
   Genes: Hexa or (Hexa and LOC100756663 and LOC100756951 and LOC100766960)

37. chondroitin sulfate B proteoglycan protease, lysosome (endosome) (CSBPASEly)
   h2o + chondroitin sulfate b / dermatan sulfate (idoa2s-galnac4s) proteoglycan => protein-linked serine residue (glycosaminoglycan attachment site) + chondroitin sulfate b / dermatan sulfate (idoa2s-galnac4s), free chain  (lysosome)
   Genes: Hyal1

38. Beta-N-Acetylhexosaminidase A, Lysosomal (NACHEXA2ly)
   2 h2o + chondroitin sulfate b / dermatan sulfate (idoa2s-galnac4s), free chain => H+ + sulfate + n-acetyl-d-galactosamine + chondroitin sulfate b / dermatan sulfate (idoa2s-galnac4s), degradation product 2  (lysosome)
   Genes: Hexa or (Hexa and LOC100756663 and LOC100756951 and LOC100766960)

39. chondroitin sulfate C proteoglycan protease, lysosome (endosome) (CSCPASEly)
   h2o + chondroitin sulfate c (galnac6s-glca) proteoglycan => protein-linked serine residue (glycosaminoglycan attachment site) + chondroitin sulfate c (galnac6s-glca), free chain  (lysosome)
   Genes: Hyal1

40. Beta-N-Acetylhexosaminidase A, Lysosomal (NACHEXA3ly)
   2 h2o + chondroitin sulfate c (galnac6s-glca), free chain => H+ + sulfate + n-acetyl-d-galactosamine + chondroitin sulfate c (galnac6s-glca), degradation product 2  (lysosome)
   Genes: Hexa or (Hexa and LOC100756663 and LOC100756951 and LOC100766960)

41. chondroitin sulfate D proteoglycan protease, lysosome (endosome) (CSDPASEly)
   h2o + chondroitin sulfate d (glcnac6s-glca2s) proteoglycan => protein-linked serine residue (glycosaminoglycan attachment site) + chondroitin sulfate d (glcnac6s-glca2s), free chain  (lysosome)
   Genes: Hyal1

42. Beta-N-Acetylhexosaminidase A, Lysosomal (NACHEXA5ly)
   2 h2o + chondroitin sulfate d (glcnac6s-glca2s), free chain => H+ + sulfate + n-acetyl-d-galactosamine + chondroitin sulfate d (glcnac6s-glca2s), degradation product 2  (lysosome)
   Genes: Hexa or (Hexa and LOC100756663 and LOC100756951 and LOC100766960)

43. chondroitin sulfate E proteoglycan protease, lysosome (endosome) (CSEPASEly)
   h2o + chondroitin sulfate e (galnac4,6dis-glca) proteoglycan => protein-linked serine residue (glycosaminoglycan attachment site) + chondroitin sulfate e (galnac4,6dis-glca), free chain  (lysosome)
   Genes: Hyal1

44. Beta-N-Acetylhexosaminidase A, Lysosomal (NACHEXA7ly)
   3 h2o + chondroitin sulfate e (galnac4,6dis-glca), free chain => 2 H+ + 2 sulfate + n-acetyl-d-galactosamine + chondroitin sulfate e (galnac4,6dis-glca), degradation product 3  (lysosome)
   Genes: Hexa or (Hexa and LOC100756663 and LOC100756951 and LOC100766960)

Genes: Hyal1, Gusb, Idua, Hexa, LOC100756663, LOC100756951, LOC100766960, Ids, Arsb, Ctsa, Glb1, Galns, Neu1